One subsystem of KBase model GCF_000009545.1, a genome-scale metabolic model of Streptococcus uberis 0140J: 6 reactions and 5 genes.
The model file names no subsystems; reactions are grouped by the subsystem or pathway that their identifiers have in BiGG, VMH, KEGG or MetaCyc, so a group may be only a fragment of its pathway.

1. hydrogenase (ubiquinone-8: 2 protons), EC 1.18.99.1
   2 H+ [cytosol] + H2 [cytosol] + Ubiquinone-8 [cytosol] -> 2 H+ [extracellular space] + Ubiquinol-8 [cytosol]
   Genes: SUB_RS00660

2. quinone reductase, EC 1.6.5.2, 1.6.5.3
   NADH + H+ + 2-Demethylmenaquinone 8 -> NAD + 2-Demethylmenaquinol 8  (cytosol)
   Genes: SUB_RS02895 and SUB_RS00655

3. lactate oxidation, EC 1.1.2.3
   L-Lactate + Ubiquinone-8 -> Pyruvate + Ubiquinol-8  (cytosol)
   Genes: SUB_RS04435

4. NADH dehydrogenase (menaquinone-8 & 0 protons), EC 1.6.5.3
   NADH + H+ + Menaquinone 8 -> NAD + Menaquinol 8  (cytosol)
   Genes: SUB_RS02895 and SUB_RS00655

5. cytochrome oxidase bd (menaquinol-8: 2 protons)
   0.5 O2 [cytosol] + 2 H+ [cytosol] + Menaquinol 8 [cytosol] -> H2O [cytosol] + 2 H+ [extracellular space] + Menaquinone 8 [cytosol]
   Genes: SUB_RS00660 or SUB_RS00665

6. L-Lactate dehydrogenase (menaquinone), EC 1.1.2.3
   L-Lactate + Menaquinone 8 -> Pyruvate + Menaquinol 8  (cytosol)
   Genes: SUB_RS04435

Subsystem: Oxidative Phosphorylation